One subsystem of bin15.fa_assembly.RAST.mdl (vicru93/Community-scale-metabolic-modelling-in-AD), a genome-scale metabolic model of an organism or community that the file does not name: 26 reactions and 28 genes.
The model file names no subsystems; reactions are grouped by the subsystem or pathway that their identifiers have in BiGG, VMH, KEGG or MetaCyc, so a group may be only a fragment of its pathway.

reaction | equation | compartment | EC | gene rule | PMID
Uroporphyrinogen I carboxy-lyase | 4 H+ + UroporphyrinogenI → 4 CO2 + CoproporphyrinogenI | cytosol | 4.1.1.37 | bin15.fa_assembly.RAST.CDS.173_mRNA and bin15.fa_assembly.RAST.CDS.173 | -
ATP:cob(I)yrinic acid-a,c-diamide Cobeta-adenosyltransferase | ATP + H+ + Cob(I)yrinate diamide → Triphosphate + Adenosyl cobyrinate diamide | cytosol | 2.5.1.17 | bin15.fa_assembly.RAST.CDS.442_mRNA and bin15.fa_assembly.RAST.CDS.442 | -
[c0] | 2 ATP + Reduced-Flavoproteins + 2 Cbi(II) ⇌ 3 H+ + 2 Triphosphate + 2 Adenosyl cobinamide + Oxidized-Flavoproteins | cytosol | 2.5.1.17 | bin15.fa_assembly.RAST.CDS.442_mRNA and bin15.fa_assembly.RAST.CDS.442 | -
ATP:cob(I)alamin Co-beta-adenosyltransferase | ATP + Cbl ⇌ Calomide + Triphosphate | cytosol | 2.5.1.17 | bin15.fa_assembly.RAST.CDS.442_mRNA and bin15.fa_assembly.RAST.CDS.442 | -
Adenosylcobalamin 5'-phosphate synthase | alpha-Ribazole + Adenosylcobinamide-GDP ⇌ H+ + GMP + Calomide | cytosol | 2.7.8.26 | bin15.fa_assembly.RAST.CDS.440 or (bin15.fa_assembly.RAST.CDS.440 and bin15.fa_assembly.RAST.CDS.440_mRNA) | -
Adenosyl cobinamide kinase | ATP + Adenosyl cobinamide → ADP + H+ + Adenosyl cobinamide phosphate | cytosol | 2.7.1.156 | bin15.fa_assembly.RAST.CDS.438 | -
Adenosyl cobinamide phosphate guanyltransferase | GTP + Adenosyl cobinamide phosphate → PPi + H+ + Adenosylcobinamide-GDP | cytosol | 2.7.7.62 | bin15.fa_assembly.RAST.CDS.438 | -
rxn04413 | GTP + Adenosyl cobinamide → GDP + H+ + Adenosyl cobinamide phosphate | cytosol | 2.7.1.156 | bin15.fa_assembly.RAST.CDS.438 | -
adenosylcobinamide amidohydrolase | 1-Aminopropan-2-ol + Adenosylcobyric acid ⇌ H2O + Adenosyl cobinamide | cytosol | 3.5.1.90 | bin15.fa_assembly.RAST.CDS.208 and bin15.fa_assembly.RAST.CDS.473 | -
adenosylcobyric acid synthase (glutamine-hydrolysing) | 4 H2O + 4 ATP + 4 L-Glutamine + Adenosyl cobyrinate diamide → 4 ADP + 4 Phosphate + 4 L-Glutamate + 4 H+ + Adenosylcobyric acid | cytosol | 6.3.5.10 | bin15.fa_assembly.RAST.CDS.439_mRNA and bin15.fa_assembly.RAST.CDS.439 | -
adenosylcobyric acid:(R)-1-aminopropan-2-yl phosphate ligase | ATP + (R)-1-Aminopropan-2-yl phosphate + Adenosylcobyric acid → ADP + Phosphate + H+ + Adenosyl cobinamide phosphate | cytosol | 6.3.1.10 | bin15.fa_assembly.RAST.CDS.472_mRNA and bin15.fa_assembly.RAST.CDS.472 | -
adenosylcobyric acid:(R)-1-aminopropan-2-ol ligase (ADP-forming) | ATP + 1-Aminopropan-2-ol + Adenosylcobyric acid → ADP + Phosphate + H+ + Adenosyl cobinamide | cytosol | 6.3.1.10 | bin15.fa_assembly.RAST.CDS.472_mRNA and bin15.fa_assembly.RAST.CDS.472 | -
(S)-4-Amino-5-oxopentanoate 4,5-aminomutase | 5-Aminolevulinate ⇌ L-Glutamate1-semialdehyde | cytosol | 5.4.3.8 | bin15.fa_assembly.RAST.CDS.1055 and bin15.fa_assembly.RAST.CDS.1055_mRNA and bin15.fa_assembly.RAST.CDS.923 and bin15.fa_assembly.RAST.CDS.923_mRNA | -
sirohydrochlorin cobalt-lyase | Co2+ + Sirohydrochlorin ⇌ 2 H+ + Cobalt-precorrin 2 | cytosol | 4.99.1.3 | bin15.fa_assembly.RAST.CDS.295 | -
ATP:cobinamide Cobeta-adenosyltransferase | ATP + H+ + Cobinamide → Triphosphate + Adenosyl cobinamide | cytosol | 2.5.1.17 | bin15.fa_assembly.RAST.CDS.442_mRNA and bin15.fa_assembly.RAST.CDS.442 | -
Nicotinate-nucleotide:dimethylbenzimidazole phospho-D-ribosyltransferase | Nicotinate ribonucleotide + Dimethylbenzimidazole ⇌ H+ + Niacin + alpha-Ribazole 5'-phosphate | cytosol | 2.4.2.21 | bin15.fa_assembly.RAST.CDS.1007_mRNA and bin15.fa_assembly.RAST.CDS.1007 | -
alpha-ribazole 5-phosphate phosphatase | H2O + alpha-Ribazole 5'-phosphate → Phosphate + alpha-Ribazole | cytosol | 3.1.3.73 | bin15.fa_assembly.RAST.CDS.441_mRNA and bin15.fa_assembly.RAST.CDS.441 | -
5-aminolevulinate hydro-lyase (adding 5-aminolevulinate and cyclizing; porphobilinogen-forming) | 2 5-Aminolevulinate → 2 H2O + H+ + Porphobilinogen | cytosol | 4.2.1.24 | - | -
porphobilinogen:(4-[2-carboxyethyl]-3-[carboxymethyl]pyrrol-2-yl)methyltransferase (hydrolysing) | H2O + 4 Porphobilinogen → 4 NH3 + Hydroxymethylbilane | cytosol | 2.5.1.61, 4.3.1.8 | bin15.fa_assembly.RAST.CDS.717_mRNA and bin15.fa_assembly.RAST.CDS.717 | -
Hydroxymethylbilane hydro-lyase(cyclizing) | Hydroxymethylbilane ⇌ H2O + UroporphyrinogenIII | cytosol | 4.2.1.75 | bin15.fa_assembly.RAST.CDS.716_mRNA and bin15.fa_assembly.RAST.CDS.716 | -
Uroporphyrinogen-III carboxy-lyase | 4 H+ + UroporphyrinogenIII → 4 CO2 + CoproporphyrinogenIII | cytosol | 4.1.1.37 | bin15.fa_assembly.RAST.CDS.173_mRNA and bin15.fa_assembly.RAST.CDS.173 | -
coproporphyrinogen-III:S-adenosyl-L-methionine oxidoreductase(decarboxylating) | 2 S-Adenosyl-L-methionine + CoproporphyrinogenIII → 2 CO2 + 2 L-Methionine + ProtoporphyrinogenIX + 2 5'-Deoxyadenosine | cytosol | 1.3.98.3, 1.3.99.22 | - | -
Protoporphyrinogen-IX:oxygen oxidoreductase | 3 O2 + 2 ProtoporphyrinogenIX → 6 H2O + 2 Protoporphyrin | cytosol | 1.3.3.4 | bin15.fa_assembly.RAST.CDS.189_mRNA and bin15.fa_assembly.RAST.CDS.189 | -
protoporphyrinogen oxidase | 3 O2 + ProtoporphyrinogenIX ⇌ 3 H2O2 + Protoporphyrin | cytosol | 1.3.3.4 | bin15.fa_assembly.RAST.CDS.189_mRNA and bin15.fa_assembly.RAST.CDS.189 | -
protoheme ferro-lyase (protoporphyrin-forming) | Protoporphyrin + Fe2+ → Heme + 2 H+ | cytosol | 4.99.1.1 | - | -
S-Adenosyl-L-methionine:uroporphyrin-III C-methyltransferase | 2 S-Adenosyl-L-methionine + UroporphyrinogenIII → 2 S-Adenosyl-homocysteine + H+ + Precorrin 2 | cytosol | 2.1.1.107 | - | -

Genes: bin15.fa_assembly.RAST.CDS.173_mRNA, bin15.fa_assembly.RAST.CDS.173, bin15.fa_assembly.RAST.CDS.472_mRNA, bin15.fa_assembly.RAST.CDS.472, bin15.fa_assembly.RAST.CDS.717_mRNA, bin15.fa_assembly.RAST.CDS.717, bin15.fa_assembly.RAST.CDS.716_mRNA, bin15.fa_assembly.RAST.CDS.716, bin15.fa_assembly.RAST.CDS.442_mRNA, bin15.fa_assembly.RAST.CDS.442, bin15.fa_assembly.RAST.CDS.438, bin15.fa_assembly.RAST.CDS.1055, bin15.fa_assembly.RAST.CDS.1055_mRNA, bin15.fa_assembly.RAST.CDS.923, bin15.fa_assembly.RAST.CDS.923_mRNA, bin15.fa_assembly.RAST.CDS.439_mRNA, bin15.fa_assembly.RAST.CDS.439, bin15.fa_assembly.RAST.CDS.295, bin15.fa_assembly.RAST.CDS.441_mRNA, bin15.fa_assembly.RAST.CDS.441, bin15.fa_assembly.RAST.CDS.440, bin15.fa_assembly.RAST.CDS.440_mRNA, bin15.fa_assembly.RAST.CDS.189_mRNA, bin15.fa_assembly.RAST.CDS.189, bin15.fa_assembly.RAST.CDS.208, bin15.fa_assembly.RAST.CDS.473, bin15.fa_assembly.RAST.CDS.1007_mRNA, bin15.fa_assembly.RAST.CDS.1007

Subsystem: Porphyrin and chlorophyll metabolism